Cardiolipin Biosynthesis CL(16:1(9Z)/18:1(9Z)/16:0/16:0) (SMP0284347)

Organism: Mus musculus
Category: Metabolite Pathway / Metabolic

Description:
Cardiolipin (CL) is an important component of the inner mitochondrial membrane where it constitutes about 20% of the total lipid composition. It is essential for the optimal function of numerous enzymes that are involved in mitochondrial energy metabolism (Wikipedia). Cardiolipin biosynthesis occurs mainly in the mitochondria, but there also exists an alternative synthesis route for CDP-diacylglycerol that takes place in the endoplasmic reticulum. This second route may supplement this pathway. All membrane-localized enzymes are coloured dark green in the image. First, dihydroxyacetone phosphate (or glycerone phosphate) from glycolysis is used by the cytosolic enzyme glycerol-3-phosphate dehydrogenase [NAD(+)] to synthesize sn-glycerol 3-phosphate. Second, the mitochondrial outer membrane enzyme glycerol-3-phosphate acyltransferase esterifies an acyl-group to the sn-1 position of sn-glycerol 3-phosphate to form 1-acyl-sn-glycerol 3-phosphate (lysophosphatidic acid or LPA). Third, the enzyme 1-acyl-sn-glycerol-3-phosphate acyltransferase converts LPA into phosphatidic acid (PA or 1,2-diacyl-sn-glycerol 3-phosphate) by esterifying an acyl-group to the sn-2 position of the glycerol backbone. PA is then transferred to the inner mitochondrial membrane to continue cardiolipin synthesis. Fourth, magnesium-dependent phosphatidate cytidylyltransferase catalyzes the conversion of PA into CDP-diacylglycerol. Fifth, CDP-diacylglycerol--glycerol-3-phosphate 3-phosphatidyltransferase synthesizes phosphatidylglycerophosphate (PGP). Sixth, phosphatidylglycerophosphatase and protein-tyrosine phosphatase dephosphorylates PGP to form phosphatidylglycerol (PG). Last, cardiolipin synthase catalyzes the synthesis of cardiolipin by transferring a phosphatidyl group from a second CDP-diacylglycerol to PG. It requires a divalent metal cation cofactor.

Proteins:
Glycerol-3-phosphate dehydrogenase [NAD(+)], cytoplasmic (Gpd1, P13707); Glycerol-3-phosphate dehydrogenase [NAD(+)], cytoplasmic (Gpd1, Q5DTS5); 1-Acyl-sn-glycerol-3-phosphate acyltransferase epsilon (Agpat5, Q9D1E8); 1-acyl-sn-glycerol-3-phosphate acyltransferase epsilon (Agpat5, Q8CGN6); Phosphatidate cytidylyltransferase 2 (Cds2, Q99L43); Phosphatidate cytidylyltransferase 2 (Cds2, Q6NSU1); CDP-diacylglycerol--glycerol-3-phosphate 3-phosphatidyltransferase, mitochondrial (Pgs1, Q8BHF7); CDP-diacylglycerol--glycerol-3-phosphate 3-phosphatidyltransferase, mitochondrial (Pgs1, Q8R4R7); Phosphatidylglycerophosphatase and protein-tyrosine phosphatase 1 (Ptpmt1, Q66GT5); Phosphatidylglycerophosphatase and protein-tyrosine phosphatase 1 (Ptpmt1, Q9D622); Glycerol-3-phosphate acyltransferase; Cardiolipin synthase

Genes in the diagram:
Gpam, Crls1

Metabolites:
CDP-DG(16:0/16:0); CDP-DG(16:1(9Z)/18:1(9Z)); Coenzyme A; Cytidine monophosphate; Cytidine triphosphate; Dihydroxyacetone phosphate; Glycerol 3-phosphate; Hydrogen Ion; LysoPA(16:1(9Z)/0:0); NAD; NADH; Oleoyl-CoA; PA(16:1(9Z)/18:1(9Z)); PG(16:0/16:0); PGP(16:1(9Z)/18:1(9Z)); Phosphate; Pyrophosphate; Water

Reactions among these elements:
1. Dihydroxyacetone phosphate + NADH => Glycerol 3-phosphate + NAD; enzyme: Glycerol-3-phosphate dehydrogenase [NAD(+)], cytoplasmic (Gpd1)
2. LysoPA(16:1(9Z)/0:0) + Oleoyl-CoA => PA(16:1(9Z)/18:1(9Z)) + Coenzyme A; enzyme: 1-Acyl-sn-glycerol-3-phosphate acyltransferase epsilon (Agpat5)
3. Cytidine triphosphate + PA(16:1(9Z)/18:1(9Z)) => Pyrophosphate + CDP-DG(16:1(9Z)/18:1(9Z)); enzyme: Phosphatidate cytidylyltransferase 2 (Cds2)
4. CDP-DG(16:1(9Z)/18:1(9Z)) + Glycerol 3-phosphate => PGP(16:1(9Z)/18:1(9Z)) + Cytidine monophosphate; enzyme: CDP-diacylglycerol--glycerol-3-phosphate 3-phosphatidyltransferase, mitochondrial (Pgs1)

References:
PMID 3027100, PMID 3755721, PMID 3015943, PMID 1721057, PMID 16682971, PMID 16141072